Path2Models BMID000000141030: Amino sugar and nucleotide sugar metabolism
Organism: Mycoplasma gallisepticum (strain R(low / passage 15 / clone 2))
5 reactions and 4 genes.
The model assigns no subsystems; reactions are grouped by the KEGG pathway of their KEGG reaction, so a group may be only a fragment of its pathway. Arrows are two-way because the pipeline did not curate directions.

- beta-D-fructofuranose 6-phosphate(2-) <-> alpha-D-glucose 6-phosphate(2-) in the intracellular. alpha-D-Glucose 6-phosphate ketol-isomerase (EC 5.3.1.9), encoded by MGA_0457.
- 2 H(+) + alpha-D-glucose 6-phosphate(2-) + Protein histidine <-> D-glucopyranose + Protein N(pi)-phospho-L-histidine in the intracellular. Protein-N(pai)-phosphohistidine:sugar N(pai)-phosphotransferase (EC 2.7.1.69), encoded by MGA_0855.
- 2 H(+) + N-acetyl-beta-muramate 6-phosphate + Protein histidine <-> N-acetylmuramate + Protein N(pi)-phospho-L-histidine in the intracellular. Protein-N(pai)-phosphohistidine:sugar N(pai)-phosphotransferase (EC 2.7.1.69), encoded by MGA_0855.
- beta-D-fructofuranose 6-phosphate(2-) <-> D-mannopyranose 6-phosphate(2-) in the intracellular. D-mannose-6-phosphate aldose-ketose-isomerase (EC 5.3.1.8), encoded by MGA_0514.
- alpha-D-mannose 1-phosphate(2-) <-> D-mannopyranose 6-phosphate(2-) in the intracellular. D-mannose 6-phosphate 1,6-phosphomutase (EC 5.4.2.8), encoded by MGA_0358.